One subsystem of Rpom_05 (C-CoMP-STC/rpom-fba), a genome-scale metabolic model of an organism or community that the file does not name: 3 reactions and 2 genes.

1. ATP:nucleoside-diphosphate phosphatransferase, EC 2.7.4.6
   ATP + dCDP => ADP + dCTP  (cytosol)
   Genes: ndk [SPO2444]

2. ATP:dTMP phosphotransferase, EC 2.7.4.12, 2.7.4.13, 2.7.4.9
   dTMP + ATP => ADP + dTDP  (cytosol)
   Genes: tmk [SPO2740]

3. ATP:nucleoside-diphosphate phosphatransferase, EC 2.7.4.6
   ATP + dTDP => ADP + dTTP  (cytosol)
   Genes: ndk [SPO2444]

Genes: ndk, tmk

Subsystem: ['PWY-6545', 'PWY-7197', 'PWY-7200']